Pathway: Degradation of flavonoids - Pantoea sp. PSNIH1
KEGG pathway pant00946
Organism: Pantoea sp. PSNIH1 (Prokaryotes > Bacteria > Enterobacteria > Pantoea)
The steps and any description are KEGG's general ones. This genome's genes are matched to them by orthology.
Class: Metabolism > Biosynthesis of other secondary metabolites

[Reactions]
- Daidzin => Daidzein. Daidzin + H2O <=> Daidzein + beta-D-Glucose (R13051, EC 3.2.1.21). Catalysed by beta-glucosidase: PSNIH1_10685.
- Genistin => Genistein. Genistin + H2O <=> Genistein + beta-D-Glucose (R13052, EC 3.2.1.21). Catalysed by beta-glucosidase: PSNIH1_10685.
- Isoquercitrin => Quercetin. Isoquercitrin + H2O <=> Quercetin + beta-D-Glucose (R13065, EC 3.2.1.21). Catalysed by beta-glucosidase: PSNIH1_10685.
- Naringenin 7-O-beta-D-glucoside => Naringenin. Naringenin 7-O-beta-D-glucoside + H2O <=> Naringenin + beta-D-Glucose (R13081, EC 3.2.1.21). Catalysed by beta-glucosidase: PSNIH1_10685.
